One subsystem of blankName (saracardoso/Metabolic_Models), a genome-scale metabolic model of Homo sapiens: 21 reactions and 39 genes.

1. MAR00001, EC 3.1.1.34, 3.1.1.23
   chylomicron → chylomicron remnant + 77243 TAG-chylomicron pool  (extracellular)
   Genes: MGLL or ABHD12 or SDC1 or HSPG2 or ABHD6 or LPL or GPIHBP1
   Evidence: PMID 3942763, 1279089, 5057882, 8728311, 16200213 Closed in the default model.

2. MAR00002, EC 3.1.1.34
   H2O + TAG-chylomicron pool → 1,2-diacylglycerol-chylomicron pool + fatty acid-chylomicron pool  (extracellular)
   Genes: LPL
   KEGG R02250 Closed in the default model.

3. MAR00003, EC 3.1.1.3
   1,2-diacylglycerol-chylomicron pool + H2O → 1-acylglycerol-chylomicron pool + fatty acid-chylomicron pool  (extracellular)
   Genes: PNPLA4 or LIPE or PNPLA3 or LIPG or AADAC or DAGLA or DAGLB or LIPC or CEL or PNLIP or PNPLA2 or LIPF or PNLIPRP1 or PNLIPRP3 or PNLIPRP2
   Evidence: PMID 11040182, 1379598, 11812220, 15224187
   KEGG R02687 Closed in the default model.

4. MAR00005, EC 3.1.1.23
   1-acylglycerol-chylomicron pool + H2O → glycerol + fatty acid-chylomicron pool  (cytosol)
   Genes: MGLL or ABHD12 or ABHD6
   Evidence: PMID 2318975, 15272052, 8526865, 889853, 9341166
   KEGG R01351 Closed in the default model.

5. MAR00449, EC 1.1.5.3
   FAD + sn-glycerol-3-phosphate → DHAP + FADH2  (mitochondria)
   Genes: GPD2
   Evidence: PMID 7821823, 8687421, 8163052
   KEGG R00848; MetaNetX MNXR99875 Closed in the default model.

6. MAR00668, EC 3.1.1.3
   1,2-diacylglycerol-LD-PI pool + H2O → 1-acylglycerol-LD-PI pool + H+ + fatty acid pool  (cytosol)
   Genes: PNPLA4 or LIPE or PNPLA3 or LIPG or AADAC or DAGLA or DAGLB or LIPC or CEL or PNLIP or PNPLA2 or LIPF or PNLIPRP1 or PNLIPRP3 or PNLIPRP2
   Evidence: PMID 11812220, 15224187
   KEGG R02687

7. MAR00683, EC 3.1.1.23
   1-acylglycerol-LD-PI pool + H2O → glycerol + H+ + fatty acid pool  (cytosol)
   Genes: MGLL or ABHD12 or ABHD6
   Evidence: PMID 15272052, 8526865, 889853, 9341166
   KEGG R01351

8. MAR00669, EC 3.1.1.3
   1,2-diacylglycerol-LD-PC pool + H2O → 1-acylglycerol-LD-PC pool + H+ + fatty acid pool  (cytosol)
   Genes: PNPLA4 or LIPE or PNPLA3 or LIPG or AADAC or DAGLA or DAGLB or LIPC or CEL or PNLIP or PNPLA2 or LIPF or PNLIPRP1 or PNLIPRP3 or PNLIPRP2
   Evidence: PMID 11812220, 15224187
   KEGG R02687

9. MAR00680, EC 3.1.1.23
   1-acylglycerol-LD-PC pool + H2O → glycerol + H+ + fatty acid pool  (cytosol)
   Genes: MGLL or ABHD12 or ABHD6
   Evidence: PMID 15272052, 8526865, 889853, 9341166
   KEGG R01351 Closed in the default model.

10. MAR00670, EC 3.1.1.3
   1,2-diacylglycerol-LD-PE pool + H2O → 1-acylglycerol-LD-PE pool + H+ + fatty acid pool  (cytosol)
   Genes: PNPLA4 or LIPE or PNPLA3 or LIPG or AADAC or DAGLA or DAGLB or LIPC or CEL or PNLIP or PNPLA2 or LIPF or PNLIPRP1 or PNLIPRP3 or PNLIPRP2
   Evidence: PMID 11812220, 15224187
   KEGG R02687

11. MAR00681, EC 3.1.1.23
   1-acylglycerol-LD-PE pool + H2O → glycerol + H+ + fatty acid pool  (cytosol)
   Genes: MGLL or ABHD12 or ABHD6
   Evidence: PMID 15272052, 8526865, 889853, 9341166
   KEGG R01351 Closed in the default model.

12. MAR00671, EC 3.1.1.3
   1,2-diacylglycerol-LD-PS pool + H2O → 1-acylglycerol-LD-PS pool + H+ + fatty acid pool  (cytosol)
   Genes: PNPLA4 or LIPE or PNPLA3 or LIPG or AADAC or DAGLA or DAGLB or LIPC or CEL or PNLIP or PNPLA2 or LIPF or PNLIPRP1 or PNLIPRP3 or PNLIPRP2
   Evidence: PMID 11812220, 15224187
   KEGG R02687

13. MAR00682, EC 3.1.1.23
   1-acylglycerol-LD-PS pool + H2O → glycerol + H+ + fatty acid pool  (cytosol)
   Genes: MGLL or ABHD12 or ABHD6
   Evidence: PMID 15272052, 8526865, 889853, 9341166
   KEGG R01351 Closed in the default model.

14. MAR00672, EC 3.1.1.3
   1,2-diacylglycerol-LD-SM pool + H2O → 1-acylglycerol-LD-SM pool + H+ + fatty acid pool  (cytosol)
   Genes: PNPLA4 or LIPE or PNPLA3 or LIPG or AADAC or DAGLA or DAGLB or LIPC or CEL or PNLIP or PNPLA2 or LIPF or PNLIPRP1 or PNLIPRP3 or PNLIPRP2
   Evidence: PMID 11812220, 15224187
   KEGG R02687

15. MAR00684, EC 3.1.1.23
   1-acylglycerol-LD-SM pool + H2O → glycerol + H+ + fatty acid pool  (cytosol)
   Genes: MGLL or ABHD12 or ABHD6
   Evidence: PMID 15272052, 8526865, 889853, 9341166
   KEGG R01351 Closed in the default model.

16. MAR07588, EC 2.3.1.42
   DHAP + acyl-CoA pool → acylglycerone-phosphate + CoA  (cytosol)
   Genes: GNPAT
   KEGG R01013; MetaNetX MNXR97362

17. MAR00604, EC 2.7.1.107
   1,2-diacylglycerol-LD-TAG pool + ATP → ADP + H+ + phosphatidate-LD-TAG pool  (cytosol)
   Genes: DGKG or DGKA or DGKD or DGKH or DGKB or DGKQ or DGKZ or DGKE or DGKI or DGKK
   KEGG R02240 Closed in the default model.

18. MAR00605, EC 2.3.1.20, 2.3.1.22
   1,2-diacylglycerol-LD-TAG pool + acyl-CoA pool → CoA + TAG-LD pool  (cytosol)
   Genes: DGAT2 or MOGAT3 or MOGAT1 or MOGAT2 or DGAT1
   Evidence: PMID 9789033
   KEGG R02251 Closed in the default model.

19. MAR00665, EC 3.1.1.3
   H2O + TAG-LD pool → 1,2-diacylglycerol-LD-TAG pool + H+ + fatty acid pool  (cytosol)
   Genes: PNPLA4 or LIPE or PNPLA3 or LIPG or AADAC or DAGLA or DAGLB or LIPC or CEL or PNLIP or PNPLA2 or LIPF or PNLIPRP1 or PNLIPRP3 or PNLIPRP2
   Evidence: PMID 11812220, 15224187
   KEGG R02250 Closed in the default model.

20. MAR00667, EC 3.1.1.3
   1,2-diacylglycerol-LD-TAG pool + H2O → 1-acylglycerol-LD-TG1 pool + H+ + fatty acid pool  (cytosol)
   Genes: PNPLA4 or LIPE or PNPLA3 or LIPG or AADAC or DAGLA or DAGLB or LIPC or CEL or PNLIP or PNPLA2 or LIPF or PNLIPRP1 or PNLIPRP3 or PNLIPRP2
   Evidence: PMID 11812220, 15224187
   KEGG R02687

21. MAR00679, EC 3.1.1.23
   1-acylglycerol-LD-TG1 pool + H2O → glycerol + H+ + fatty acid pool  (cytosol)
   Genes: MGLL or ABHD12 or ABHD6
   Evidence: PMID 15272052, 8526865, 889853, 9341166
   KEGG R01351 Closed in the default model.

Subsystem: Acylglycerides metabolism